One subsystem of Path2Models BMID000000141491, a genome-scale metabolic model of Herminiimonas arsenicoxydans: 13 reactions and 16 genes.
The model assigns no subsystems; reactions are grouped by the KEGG pathway of their KEGG reaction, so a group may be only a fragment of its pathway. Arrows are two-way because the pipeline did not curate directions.

1. S-adenosylmethioninamine:spermidine 3-aminopropyltransferase, EC 2.5.1.16, 2.5.1.22
   H(+) + 5'-S-methyl-5'-thioadenosine + spermine(4+) <-> spermidine(3+) + S-adenosylmethioninaminium  (intracellular)
   Genes: HEAR0760 or HEAR2543 or MetaCyc_GJCA_2447_MONOMER

2. 3-Hydroxypropionyl-CoA hydro-lyase, EC 4.2.1.116, 4.2.1.17
   H2O + acryloyl-CoA(4-) <-> 3-hydroxypropanoyl-CoA(4-)  (intracellular)
   Genes: HEAR0207 or MetaCyc_GJCA_201_MONOMER

3. R03158, EC 3.1.2.4
   H(+) + CoA + 3-hydroxypropanoate <-> 3-hydroxypropanoyl-CoA(4-) + H2O  (intracellular)

4. (R)-Pantoate:beta-alanine ligase (AMP-forming), EC 6.3.2.1
   H(+) + diphosphate(3-) + AMP + (R)-pantothenate <-> beta-alanine zwitterion + ATP + (R)-pantoate  (intracellular)
   Genes: HEAR0974 or MetaCyc_GJCA_931_MONOMER

5. L-Alanine:3-oxopropanoate aminotransferase, EC 2.6.1.18
   3-oxopropanoate + L-alanine zwitterion <-> beta-alanine zwitterion + pyruvate  (intracellular)
   Genes: HEAR2429 or MetaCyc_GJCA_2341_MONOMER

6. L-aspartate 1-carboxy-lyase (beta-alanine-forming), EC 4.1.1.11, 4.1.1.15
   H(+) + L-aspartate(1-) <-> CO(2) + beta-alanine zwitterion  (intracellular)
   Genes: HEAR0328 or MetaCyc_GJCA_317_MONOMER

7. beta-alanine:2-oxoglutarate aminotransferase, EC 2.6.1.19, 2.6.1.55
   3-oxopropanoate + L-glutamate <-> beta-alanine zwitterion + 2-oxoglutarate  (intracellular)
   Genes: HEAR2429

8. N-Carbamoyl-beta-alanine amidohydrolase, EC 3.5.1.6
   2 H(+) + H2O + N-carbamoyl-beta-alaninate <-> CO(2) + beta-alanine zwitterion + NH4(+)  (intracellular)
   Genes: MetaCyc_GJCA_821_MONOMER

9. 3-Oxopropanoate:NAD+ oxidoreductase (decarboxylating, CoA-acetylating), EC 1.2.1.-, 1.2.1.18, 1.2.1.27
   CoA + 3-oxopropanoate + NAD(+) <-> NADH(2-) + CO(2) + acetyl-CoA(4-)  (intracellular)
   Genes: HEAR3421 or MetaCyc_GJCA_3310_MONOMER

10. 3-Oxopropanoate:NADP+ oxidoreductase (decarboxylating, CoA-acetylating), EC 1.2.1.-, 1.2.1.18
   CO(2) + acetyl-CoA(4-) + NADPH <-> CoA + 3-oxopropanoate + NADP(+)  (intracellular)
   Genes: HEAR3421

11. 3-hydroxypropanoate:NAD+ oxidoreductase, EC 1.1.1.59
   H(+) + NADH(2-) + 3-oxopropanoate <-> NAD(+) + 3-hydroxypropanoate  (intracellular)
   Genes: MetaCyc_GJCA_3309_MONOMER

12. 5,6-Dihydrouracil:NADP+ oxidoreductase, EC 1.3.1.1, 1.3.1.2
   H(+) + uracil + NADPH <-> NADP(+) + 5,6-dihydrouracil  (intracellular)

13. 5,6-Dihydrouracil amidohydrolase, EC 3.5.2.2
   H2O + 5,6-dihydrouracil <-> H(+) + N-carbamoyl-beta-alaninate  (intracellular)
   Genes: MetaCyc_GJCA_829_MONOMER

Subsystem: beta-Alanine metabolism